C_acetobutylicum (DriesClose/Validation-PaRMMoSaHN): pyrimidine deoxyribonucleotides de novo biosynthesis I
Organism: an organism or community that the file does not name
50 reactions and 29 genes.

reaction | equation | compartment | EC | gene rule | PMID
rxn00062_c0: ATP phosphohydrolase (protein-secreting) | H2O + ATP => Phosphate + H+ + ADP | cytosol | 7.1.2.2, 3.6.3.14 | ((BCPNCO_11080 or BCPNCO_14665) and BCPNCO_14675) or BCPNCO_00620 or BCPNCO_04655 or BCPNCO_08355 or BCPNCO_08820 or BCPNCO_10250 or BCPNCO_11895 or BCPNCO_12245 or BCPNCO_12250 or BCPNCO_14115 or BCPNCO_14120 or BCPNCO_14570 or BCPNCO_16550 or BCPNCO_16770 or BCPNCO_16775 or BCPNCO_17445 or BCPNCO_17450 or BCPNCO_18495 or BCPNCO_19485 | -
rxn00076_c0: NAD+ phosphohydrolase | H2O + NAD => 2 H+ + AMP + Nicotinamide ribonucleotide | cytosol | 3.6.1.23, 3.6.1.9, 3.6.1.19 | BCPNCO_06515 or BCPNCO_07435 or BCPNCO_16420 or BCPNCO_17355 | -
rxn00107_c0: ATP:2'-deoxy-5-hydroxymethylcytidine-5'-diphosphate phosphotransferase | ATP + 2'-Deoxy-5-hydroxymethylcytidine-5'-diphosphate <=> ADP + 2'-Deoxy-5-hydroxymethylcytidine-5'-triphosphate | cytosol | 2.7.4.6 | BCPNCO_15880 | -
rxn00117_c0: ATP:UDP phosphotransferase | ATP + UDP <=> ADP + UTP | cytosol | 2.7.4.6 | BCPNCO_15880 | -
rxn00120_c0: UTP phosphohydrolase | H2O + UTP => Phosphate + H+ + UDP | cytosol | 3.6.1.15 | - | -
rxn00463_c0: Uridine triphosphate pyrophosphohydrolase | H2O + UTP => PPi + 2 H+ + UMP | cytosol | 3.6.1.23, 3.6.1.9, 3.6.1.19 | BCPNCO_06515 or BCPNCO_07435 or BCPNCO_16420 | -
rxn00121_c0: FAD nucleotidohydrolase | H2O + FAD => 2 H+ + AMP + FMN | cytosol | 3.6.1.23, 3.6.1.9, 3.6.1.19 | BCPNCO_06515 or BCPNCO_07435 or BCPNCO_16420 | -
rxn11007_c0: TMDSf | 5-10-Methylenetetrahydrofolate + dUMP + FMNH2 <=> H+ + FMN + Tetrahydrofolate + dTMP | cytosol | 2.1.1.45 | BCPNCO_15345 | -
rxn01513_c0: ATP:dTMP phosphotransferase | H+ + ATP + dTMP <=> ADP + dTDP | cytosol | 2.7.4.13, 2.7.4.12 | - | -
rxn01512_c0: ATP:dTDP phosphotransferase | ATP + dTDP <=> ADP + TTP | cytosol | 2.7.4.6 | BCPNCO_15880 | -
rxn38189_c0: NUCLEOSIDE-TRIPHOSPHATASE-RXN | H2O + TTP => Phosphate + H+ + dTDP | cytosol | 3.6.1.15 | - | -
rxn00212_c0: UDP-glucose glucophosphohydrolase | H2O + UDP-glucose => 2 H+ + UMP + Glucose-1-phosphate | cytosol | 3.6.1.23, 3.6.1.9, 3.6.1.19 | BCPNCO_06515 or BCPNCO_07435 or BCPNCO_16420 | -
rxn00237_c0: ATP:GDP phosphotransferase | ATP + GDP <=> ADP + GTP | cytosol | 2.7.4.6 | BCPNCO_15880 | -
rxn00241_c0: GTP phosphohydrolase (vesicle-releasing) | H2O + GTP => Phosphate + H+ + GDP | cytosol | 3.6.1.15 | - | -
rxn00301_c0: GTP diphosphohydrolase (diphosphate-forming) | H2O + GTP => PPi + 2 H+ + GMP | cytosol | 3.6.1.23, 3.6.1.9, 3.6.1.19 | BCPNCO_06515 or BCPNCO_07435 or BCPNCO_16420 | -
rxn00359_c0: 3'-phosphoadenylyl-sulfate sulfohydrolase | H2O + 3-phosphoadenylylsulfate => 2 H+ + Adenosine 3-5-bisphosphate + Sulfate | cytosol | 3.6.1.23, 3.6.1.9, 3.6.1.19 | BCPNCO_06515 or BCPNCO_07435 or BCPNCO_16420 | -
rxn00436_c0: Thiamin diphosphate phosphohydrolase | H2O + TPP => Phosphate + 2 H+ + Thiamine phosphate | cytosol | 3.6.1.15 | - | -
rxn01962_c0: XTP pyrophosphohydrolase | H2O + XTP => PPi + 2 H+ + XMP | cytosol | 3.6.1.23, 3.6.1.9, 3.6.1.19 | BCPNCO_06515 or BCPNCO_07435 or BCPNCO_16420 | -
rxn02154_c0: Deamino-NAD+ nucleotidohydrolase | H2O + Deamido-NAD => 2 H+ + AMP + Nicotinate ribonucleotide | cytosol | 3.6.1.23, 3.6.1.9, 3.6.1.19 | BCPNCO_06515 or BCPNCO_07435 or BCPNCO_16420 or BCPNCO_17355 | -
rxn02176_c0: Dephospho-CoA nucleotidohydrolase | H2O + Dephospho-CoA => 2 H+ + AMP + Phosphopantetheine | cytosol | 3.6.1.23, 3.6.1.9, 3.6.1.19 | BCPNCO_06515 or BCPNCO_07435 or BCPNCO_16420 | -
rxn05763_c0: Dinucleotide nucleotidohydrolase | H2O + Dinucleotide => 2 Mononucleotide | cytosol | 3.6.1.23, 3.6.1.9, 3.6.1.19 | BCPNCO_06515 or BCPNCO_07435 or BCPNCO_16420 | -
rxn09012_c0: nucleoside-triphosphatase (XTP) | H2O + XTP => Phosphate + H+ + XDP | cytosol | 3.6.1.15 | - | -
rxn11771_c0: inosine triphosphate pyrophosphatase | H2O + 6-Thioinosine-5'-triphosphate => PPi + H+ + 6-Thioinosine 5'-monophosphate | cytosol | 3.6.1.23, 3.6.1.9, 3.6.1.19 | BCPNCO_06515 or BCPNCO_07435 or BCPNCO_16420 | -
rxn00238_c0: ATP:nucleoside-diphosphate phosphotransferase | ATP + NDP <=> ADP + NTP | cytosol | 2.7.4.6 | BCPNCO_15880 | -
rxn01666_c0: NTP phosphohydrolase | H2O + NTP => Phosphate + H+ + NDP | cytosol | 3.6.1.15 | - | -
rxn00408_c0: CTP phosphohydrolase | H2O + CTP => Phosphate + H+ + CDP | cytosol | 3.6.1.15 | - | -
rxn00409_c0: ATP:CDP phosphotransferase | ATP + CDP <=> ADP + CTP | cytosol | 2.7.4.6 | BCPNCO_15880 | -
rxn06076_c0: 2'-Deoxycytidine diphosphate:oxidized-thioredoxin 2'-oxidoreductase | CDP + trdrd => H2O + dCDP + trdox | cytosol | 1.17.4.1 | BCPNCO_16745 and BCPNCO_16750 | -
rxn01673_c0: ATP:dCDP phosphotransferase | ATP + dCDP <=> ADP + dCTP | cytosol | 2.7.4.6 | BCPNCO_15880 | -
rxn10584_c0: nucleoside triphosphate phosphohydrolase | H2O + dCTP => Phosphate + H+ + dCDP | cytosol | 3.6.1.15 | - | -
rxn06641_c0: 2'-Deoxyribonucleoside diphosphate:oxidized-thioredoxin 2'-oxidoreductase | H2O + trdox + 2'-Deoxyribonucleoside diphosphate <=> trdrd + Ribonucleoside diphosphate | cytosol | 1.17.4.1 | BCPNCO_16745 and BCPNCO_16750 | -
rxn05231_c0: 2'-Deoxyadenosine 5'-diphosphate:oxidized-thioredoxin 2'-oxidoreductase | ADP + trdrd => H2O + dADP + trdox | cytosol | 1.17.4.1 | BCPNCO_16745 and BCPNCO_16750 | -
rxn00839_c0: ATP:dADP phosphotransferase | ATP + dADP <=> ADP + dATP | cytosol | 2.7.4.6 | BCPNCO_15880 | -
rxn10583_c0: nucleoside triphosphate phosphohydrolase | H2O + dATP => Phosphate + H+ + dADP | cytosol | 3.6.1.15 | - | -
rxn05233_c0: 2'-Deoxyguanosine 5'-diphosphate:oxidized-thioredoxin 2'-oxidoreductase | GDP + trdrd => H2O + dGDP + trdox | cytosol | 1.17.4.1 | BCPNCO_16745 and BCPNCO_16750 | -
rxn01353_c0: ATP:dGDP phosphotransferase | ATP + dGDP <=> ADP + dGTP | cytosol | 2.7.4.6 | BCPNCO_15880 | -
rxn01351_c0: 2'-Deoxyguanosine 5'-triphosphate diphosphohydrolase | H2O + dGTP => PPi + 2 H+ + dGMP | cytosol | 3.6.1.23, 3.6.1.9, 3.6.1.19 | BCPNCO_06515 or BCPNCO_07435 or BCPNCO_16420 | -
rxn09516_c0: nucleoside triphosphate phosphohydrolase | H2O + dGTP => Phosphate + H+ + dGDP | cytosol | 3.6.1.15 | - | -
rxn06075_c0: 2'-Deoxyuridine 5'-diphosphate:oxidized-thioredoxin 2'-oxidoreductase | UDP + trdrd => H2O + dUDP + trdox | cytosol | 1.17.4.1 | BCPNCO_16745 and BCPNCO_16750 | -
rxn01517_c0: ATP:dUMP phosphotransferase | H+ + ATP + dUMP <=> ADP + dUDP | cytosol | 2.7.4.12, 2.7.4.13, 2.7.4.9 | - | -
rxn01678_c0: ATP:dUDP phosphotransferase | ATP + dUDP <=> ADP + dUTP | cytosol | 2.7.4.6 | BCPNCO_15880 | -
rxn01519_c0: dUTP nucleotidohydrolase | H2O + dUTP => PPi + 2 H+ + dUMP | cytosol | 3.6.1.23, 3.6.1.9, 3.6.1.19 | BCPNCO_06515 or BCPNCO_07435 or BCPNCO_16420 | -
rxn01520_c0: 5,10-Methylenetetrahydrofolate:dUMP C-methyltransferase | 5-10-Methylenetetrahydrofolate + dUMP => Dihydrofolate + dTMP | cytosol | 2.1.1.45 | BCPNCO_15345 | -
rxn01677_c0: dUTP nucleotidohydrolase | H2O + dUTP => Phosphate + H+ + dUDP | cytosol | 3.6.1.15 | - | -
rxn00513_c0: ITP phosphohydrolase | H2O + ITP => Phosphate + H+ + IDP | cytosol | 3.6.1.15 | - | -
rxn00515_c0: ATP:IDP phosphotransferase | ATP + IDP <=> ADP + ITP | cytosol | 2.7.4.6 | BCPNCO_15880 | -
rxn00514_c0: Inosine 5'-triphosphate pyrophosphohydrolase | H2O + ITP => PPi + 2 H+ + IMP | cytosol | 3.6.1.23, 3.6.1.9, 3.6.1.19 | BCPNCO_06515 or BCPNCO_07435 or BCPNCO_16420 | -
rxn02517_c0: ATP:dIDP phosphotransferase | ATP + dIDP <=> ADP + dITP | cytosol | 2.7.4.6 | BCPNCO_15880 | -
rxn02518_c0: 2'-Deoxyinosine-5'-triphosphate pyrophosphohydrolase | H2O + dITP => PPi + 2 H+ + dIMP | cytosol | 3.6.1.23, 3.6.1.9, 3.6.1.19 | BCPNCO_06515 or BCPNCO_07435 or BCPNCO_16420 | -
rxn09011_c0: nucleoside-triphosphatase (dITP) | H2O + dITP => Phosphate + H+ + dIDP | cytosol | 3.6.1.15 | - | -